One subsystem of Ustilago Maydis Genome-Scale Metabolic Model (iAMB-RWTH-Aachen/Ustilago_maydis-GEM), a genome-scale metabolic model of Mycosarcoma maydis: 3 reactions and 7 genes.

1. Maltodextrin glucosidase (maltotriose), EC 3.2.1.20
   maltotriose + H2O → maltose + D-glucopyranose  (cytoplasm)
   Genes: (um01943) or (um12045) or (um15026) or (um04405) or (um03692) or (um02740)

2. Amylomaltase (maltotriose), EC 2.4.1.25
   maltotriose + maltose → maltotetraose + D-glucopyranose  (cytoplasm)
   Genes: um03949

3. RXN0-5182, EC 2.4.1.1
   maltotetraose + phosphate → maltotriose + alpha-D-glucose 1-phosphate  (cytoplasm)

Subsystem: glycogen degradation I